Ubiquinone and other terpenoid-quinone biosynthesis in Pelodictyon phaeoclathratiforme BU-1
Subsystem of KBase model GCF_000020645.1, a genome-scale metabolic model of Pelodictyon phaeoclathratiforme BU-1. It holds 15 reactions and 10 genes.
The model file names no subsystems; reactions are grouped by the subsystem or pathway that their identifiers have in BiGG, VMH, KEGG or MetaCyc, so a group may be only a fragment of its pathway.

reaction | equation | compartment | EC | gene rule | PMID
rxn00527_c0: L-Tyrosine:2-oxoglutarate aminotransferase | 2-Oxoglutarate + L-Tyrosine ⇌ L-Glutamate + p-hydroxyphenylpyruvate | cytosol | 2.6.1.1, 2.6.1.5, 2.6.1.57 | (PPHA_RS06510 and PPHA_RS05950 and PPHA_RS00325) or PPHA_RS05765 | -
rxn01258_c0: Chorismate hydroxymutase | Chorismate ⇌ Isochorismate | cytosol | 5.4.4.2, 5.4.99.6 | PPHA_RS11970 or PPHA_RS11970 | -
rxn11702_c0: 2-succinyl-5-enolpyruvyl-6-hydroxy-3-cyclohexene-1-carboxylate synthase | 2-Oxoglutarate + H+ + Isochorismate → CO2 + 2-Succinyl-5-enolpyruvyl-6-hydroxy-3-cyclohexene-1-carboxylate | cytosol | 2.2.1.9 | PPHA_RS11975 | -
rxn11703_c0: 2-succinyl-6-hydroxy-2,4-cyclohexadiene-1-carboxylate synthase | 2-Succinyl-5-enolpyruvyl-6-hydroxy-3-cyclohexene-1-carboxylate → Pyruvate + SHCHC | cytosol | 4.2.99.20 | PPHA_RS12020 | -
rxn02832_c0: (1R,6R)-6-hydroxy-2-succinylcyclohexa-2,4-diene-1-carboxylate hydrolyase (2-succinylbenzoate-forming) | SHCHC → H2O + Succinylbenzoate | cytosol | 4.2.1.113 | PPHA_RS12030 | -
rxn02831_c0: O-Succinylbenzoate:CoA ligase (AMP-forming) | ATP + CoA + Succinylbenzoate → PPi + AMP + H+ + Succinylbenzoyl-CoA | cytosol | 6.2.1.26 | PPHA_RS12035 | -
rxn02898_c0: O-Succinylbenzoyl-CoA 1,4-dihydroxy-2-naphthoate-lyase | Succinylbenzoyl-CoA → CoA + 1-4-Dihydroxy-2-naphthoate | cytosol | 4.1.3.36 | PPHA_RS12025 | -
rxn05024_c0: 4-(2-carboxyphenyl)-4-oxobutanoyl-CoA dehydratase (cyclizing) | H+ + Succinylbenzoyl-CoA → H2O + 1,4-Dihydroxy-2-naphthoyl-CoA | cytosol | 4.1.3.36 | PPHA_RS12025 | -
rxn00966_c0: chorismate pyruvate-lyase (4-hydroxybenzoate-forming) | Chorismate → Pyruvate + 4-Hydroxybenzoate | cytosol | 4.1.3.40 | - | -
rxn03893_c0: all-trans-octaprenyl-diphosphate:4-hydroxybenzoate 3-octaprenyltransferase | 4-Hydroxybenzoate + Farnesylfarnesylgeraniol → PPi + H+ + 3-Octaprenyl-4-hydroxybenzoate | cytosol | 2.5.1.-, 2.5.1.39 | - | -
rxn03393_c0: 3-octaprenyl-4-hydroxybenzoate carboxy-lyase | H+ + 3-Octaprenyl-4-hydroxybenzoate → CO2 + 2-Octaprenylphenol | cytosol | 4.1.1.- | - | -
rxn03397_c0 | S-Adenosyl-L-methionine + 2-Octaprenyl-6-methoxy-1,4-benzoquinone → S-Adenosyl-homocysteine + H+ + 2-Octaprenyl-3-methyl-6-methoxy-1,4-benzoquinone | cytosol | 2.1.1.201 | - | -
rxn04139_c0: 2-Octaprenyl-3-methyl-6-methoxy-1,4-benzoquinone ,NADPH2:oxygen oxidoreductase | NADPH + O2 + H+ + 2-Octaprenyl-3-methyl-6-methoxy-1,4-benzoquinone → H2O + NADP + 2-Octaprenyl-3-methyl-5-hydroxy-6-methoxy-1,4-benzoquinone | cytosol | 1.14.13.- | - | -
rxn11946_c0: 3-demethylubiquinone-9 3-o-methyltransferase | S-Adenosyl-L-methionine + 2-Octaprenyl-3-methyl-5-hydroxy-6-methoxy-1,4-benzoquinone → S-Adenosyl-homocysteine + H+ + Ubiquinone-8 | cytosol | 2.1.1.64 | - | -
rxn03395_c0: S-adenosyl-L-methionine:3-(all-trans-octaprenyl)benzene-1,2-diol 2-O-methyltransferase | S-Adenosyl-L-methionine + 2-Octaprenyl-6-hydroxyphenol → S-Adenosyl-homocysteine + H+ + 2-Octaprenyl-6-methoxyphenol | cytosol | 2.1.1.222 | - | -